Methionine Metabolism in an organism or community that the file does not name
Subsystem of LF_bin_16_pep (JianfengLiu1/Biohydrogen_GEMs_iMeta), a genome-scale metabolic model of an organism or community that the file does not name. It holds 9 reactions and 5 genes.
The model file names no subsystems; reactions are grouped by the subsystem or pathway that their identifiers have in BiGG, VMH, KEGG or MetaCyc, so a group may be only a fragment of its pathway.

- Acetyl-CoA + L-Homoserine <-> O Acetyl L homoserine + Coenzyme A in the cytosol. Homoserine O trans acetylase (EC 2.3.1.31), no gene assigned. Rhea http://identifiers.org/rhea/13701,http://identifiers.org/rhea/13702,http://identifiers.org/rhea/13703,http://identifiers.org/rhea/13704.
- S-Adenosyl-L-homocysteine + H2O <-> Adenosine + L-Homocysteine in the cytosol. Adenosylhomocysteinase (EC 3.3.1.1), encoded by LF_bin_16_GM000521. Rhea 21708, 21709; KEGG R00192; MetaNetX MNXR95492.
- S-Adenosyl-L-methionine + L-Homocysteine -> S-Adenosyl-L-homocysteine + H+ + L-Methionine in the cytosol. Homocysteine S-methyltransferase (EC 2.1.1.10), encoded by LF_bin_16_GM000300. Rhea 21820, 21821; KEGG R00650; MetaNetX MNXR100577.
- ATP + H2O + L-Methionine -> S-Adenosyl-L-methionine + Phosphate + Diphosphate in the cytosol. Methionine adenosyltransferase (EC 2.5.1.6), no gene assigned. Rhea 21080, 21081; KEGG R00177; MetaNetX MNXR101407.
- Hydrogen peroxide + L-Methionine -> H2O + L-Methionine Sulfoxide in the cytosol. Methionine oxidation (spontaneous), spontaneous (no gene). MetaNetX MNXR101479.
- L-Methionine Sulfoxide + Reduced thioredoxin -> H2O + L-Methionine + Oxidized thioredoxin in the cytosol. L-methionine-S-oxide reductase (EC 1.8.4.13, 1.8.4.14), encoded by LF_bin_16_GM001001 or LF_bin_16_GM001109. KEGG R02025; MetaNetX MNXR101484.
- Hydrogen peroxide + L-Methionine -> H2O + L-methionine-R-sulfoxide in the cytosol. Methionine oxidation 2 (spontaneous), spontaneous (no gene). MetaNetX MNXR138590.
- L-methionine-R-sulfoxide + Reduced thioredoxin -> H2O + L-Methionine + Oxidized thioredoxin in the cytosol. L-methionine-R-sulfoxide reductase (EC 1.8.4.14), encoded by LF_bin_16_GM001001 or LF_bin_16_GM001109. KEGG R07608; MetaNetX MNXR138594.
- 5-Methyltetrahydrofolate + L-Homocysteine -> H+ + L-Methionine + 5,6,7,8-Tetrahydrofolate in the cytosol. Methionine synthase (EC 2.1.1.13), encoded by LF_bin_16_GM000208. Rhea 11172, 11173; KEGG R00946; MetaNetX MNXR101481.

Genes: LF_bin_16_GM000521, LF_bin_16_GM000300, LF_bin_16_GM000208, LF_bin_16_GM001001, LF_bin_16_GM001109